119857.297 (emmamglass/PATHGENN): Nicotinate and nicotinamide metabolism
Organism: Francisella tularensis subsp. holarctica
14 reactions and 14 genes.
The model file names no subsystems; reactions are grouped by the subsystem or pathway that their identifiers have in BiGG, VMH, KEGG or MetaCyc, so a group may be only a fragment of its pathway.
Gene identifiers with a prefix, such as ftl:FTL_0960, appear to be sequence matches in KEGG and can belong to other species.

- NAD + NADPH <=> NADH + NADP in the cytosol. Nad(P)(+) Transhydrogenase (B-Specific) (EC 1.6.1.1, 1.6.1.2, 1.6.1.3), encoded by ftl:FTL_0960.
- ATP + NAD <=> NADP + ADP + H+ in the cytosol. Rxnbwi-19.X (EC 2.7.1.23), encoded by ftl:FTL_0626.
- Nicotinate D-ribonucleoside + Phosphate <=> H+ + Niacin + Ribose 1-phosphate in the cytosol. Nicotinate D-ribonucleoside:orthophosphate ribosyltransferase (EC 2.4.2.1), encoded by ftw:FTW_1473.
- PPi + Nicotinate ribonucleotide <=> Niacin + PRPP in the cytosol. Nicotinate Phosphoribosyltransferase (EC 2.4.2.11), encoded by aaxa:NCTC10138_01451.
- Nicotinamide + PRPP => PPi + Nicotinamide ribonucleotide in the cytosol. Nicotinamide-D-Ribonucleotide:Diphosphate Phospho-Alpha-D-Ribosyltransferase (EC 2.4.2.12), encoded by ftl:FTL_0579.
- Nicotinamide ribonucleotide + ATP <=> NAD + PPi in the cytosol. Atp:Nicotinamide-Nucleotide Adenylyltransferase, Nucleus (EC 2.7.7.1, 2.7.7.18), encoded by ftw:FTW_1688 or gdj:Gdia_1083.
- H2O + Nicotinamide ribonucleotide <=> NH3 + Nicotinate ribonucleotide in the cytosol. Nicotinamide-D-ribonucleotide amidohydrolase (EC 3.5.1.42), encoded by frf:LO80_09400 or fmi:F0R74_01995.
- ATP + Nicotinate ribonucleotide => Deamido-NAD + PPi in the cytosol. Atp:Nicotinamide-Nucleotide Adenylyltransferase, Nucleus (EC 2.7.7.1, 2.7.7.18), encoded by ftw:FTW_1688 or gdj:Gdia_1083.
- H2O + ATP + L-Glutamine + Deamido-NAD => NAD + PPi + AMP + L-Glutamate + 2 H+ in the cytosol. Nad(+) Synthase (Glutamine-Hydrolysing) (EC 6.3.5.1), encoded by lhk:LHK_01269.
- ATP + NH3 + Deamido-NAD => NAD + PPi + AMP + 2 H+ in the cytosol. Nad(+) Synthetase (EC 6.3.1.5, 6.3.5.1), encoded by ftu:FTT_1259.
- N-Ribosylnicotinamide + Phosphate <=> H+ + Nicotinamide + Ribose 1-phosphate in the cytosol. N-Ribosylnicotinamide:orthophosphate ribosyltransferase (EC 2.4.2.1), encoded by ftw:FTW_1473.
- O2 + L-Aspartate => H2O2 + Iminoaspartate in the cytosol. L-Aspartate Oxidase (EC 1.4.3.16), encoded by ftl:FTL_1388.
- Iminoaspartate + Glycerone-phosphate => 2 H2O + Phosphate + H+ + Quinolinate in the cytosol. Quinolinate Synthase (EC 2.5.1.72), encoded by ftl:FTL_1390.
- 6-Hydroxynicotinate + NADH + O2 + 2 H+ => 2,5-Dihydroxypyridine + H2O + NAD + CO2 in the cytosol. 6-hydroxynicotinate 3-monooxygenase (EC 1.14.13.114), encoded by ftl:FTL_0901.